Reactions with no subsystem in Saccharomyces cerevisiae S288C (part 8 of 12)
Subsystem of OptFlux repository model yeast_7.00, a genome-scale metabolic model of Saccharomyces cerevisiae S288C. It holds 2256 reactions and 700 genes.

1349. PI 4,5-P2 phosphatase (1-18:0, 2-18:1), cell envelope (r_3198)
   1-phosphatidyl-1D-myo-inositol 4,5-bisphosphate (1-18:0, 2-18:1) + H2O → 1-phosphatidyl-1D-myo-inositol 4-phosphate (1-18:0, 2-18:1) + phosphate  (cell envelope)
   Genes: (INP52 or INP53) or INP51

1350. PI 4-P phosphatase (1-18:0, 2-18:1), cell envelope (r_3150)
   1-phosphatidyl-1D-myo-inositol 4-phosphate (1-18:0, 2-18:1) + H2O → phosphate + 1-phosphatidyl-1D-myo-inositol (1-18:0, 2-18:1)  (cell envelope)
   Genes: INP52 or INP53

1351. PI 3,5-P2 phosphatase (1-18:1, 2-18:1), cell envelope (r_3183)
   H2O + 1-phosphatidyl-1D-myo-inositol 3,5-bisphosphate (1-18:1, 2-18:1) → 1-phosphatidyl-1D-myo-inositol 3-phosphate (1-18:1, 2-18:1) + phosphate  (cell envelope)
   Genes: INP52 or INP53

1352. PI 3-P phosphatase (1-18:1, 2-18:1), cell envelope (r_3119)
   1-phosphatidyl-1D-myo-inositol 3-phosphate (1-18:1, 2-18:1) + H2O → 1-phosphatidyl-1D-myo-inositol (1-18:1, 2-18:1) + phosphate  (cell envelope)
   Genes: INP52 or INP53

1353. PI phospholipase B (1-18:1, 2-18:1), cell envelope (r_3077)
   1-phosphatidyl-1D-myo-inositol (1-18:1, 2-18:1) + H2O → H+ + 1-acylglycerophosphoinositol (18:1) + oleate  (cell envelope)
   Genes: PLB3

1354. LPI phospholipase B (18:1), cell envelope (r_3081)
   H2O + 1-acylglycerophosphoinositol (18:1) → H+ + oleate + 1-(sn-glycero-3-phospho)-1D-myo-inositol  (cell envelope)
   Genes: PLB3

1355. phosphatidylinositol 4-kinase (1-18:1, 2-18:1), cell envelope (r_2827)
   ATP + 1-phosphatidyl-1D-myo-inositol (1-18:1, 2-18:1) → 1-phosphatidyl-1D-myo-inositol 4-phosphate (1-18:1, 2-18:1) + ADP + H+  (cell envelope)
   Genes: LSB6 or STT4

1356. PI 4-P 5-kinase (1-18:1, 2-18:1), cell envelope (r_2875)
   ATP + 1-phosphatidyl-1D-myo-inositol 4-phosphate (1-18:1, 2-18:1) → ADP + 1-phosphatidyl-1D-myo-inositol 4,5-bisphosphate (1-18:1, 2-18:1) + H+  (cell envelope)
   Genes: MSS4

1357. PI 4,5-P2 phosphatase (1-18:1, 2-18:1), cell envelope (r_3199)
   1-phosphatidyl-1D-myo-inositol 4,5-bisphosphate (1-18:1, 2-18:1) + H2O → 1-phosphatidyl-1D-myo-inositol 4-phosphate (1-18:1, 2-18:1) + phosphate  (cell envelope)
   Genes: (INP52 or INP53) or INP51

1358. PI 4-P phosphatase (1-18:1, 2-18:1), cell envelope (r_3151)
   1-phosphatidyl-1D-myo-inositol 4-phosphate (1-18:1, 2-18:1) + H2O → 1-phosphatidyl-1D-myo-inositol (1-18:1, 2-18:1) + phosphate  (cell envelope)
   Genes: INP52 or INP53

1359. PI 3,5-P2 phosphatase (1-16:0, 2-16:1), cytoplasm (r_3184)
   1-phosphatidyl-1D-myo-inositol 3,5-bisphosphate (1-16:0, 2-16:1) + H2O → phosphate + 1-phosphatidyl-1D-myo-inositol 3-phosphate (1-16:0, 2-16:1)  (cytoplasm)
   Genes: INP52 or INP53

1360. PI 3-P phosphatase (1-16:0, 2-16:1), cytoplasm (r_3120)
   1-phosphatidyl-1D-myo-inositol 3-phosphate (1-16:0, 2-16:1) + H2O → phosphate + 1-phosphatidyl-1D-myo-inositol (1-16:0, 2-16:1)  (cytoplasm)
   Genes: (INP52 or INP53) or YMR1

1361. PI 3,5-P2 phosphatase (1-16:1, 2-16:1), cytoplasm (r_3185)
   H2O + 1-phosphatidyl-1D-myo-inositol 3,5-bisphosphate (1-16:1, 2-16:1) → phosphate + 1-phosphatidyl-1D-myo-inositol 3-phosphate (1-16:1, 2-16:1)  (cytoplasm)
   Genes: INP52 or INP53

1362. PI 3-P phosphatase (1-16:1, 2-16:1), cytoplasm (r_3121)
   1-phosphatidyl-1D-myo-inositol 3-phosphate (1-16:1, 2-16:1) + H2O → phosphate + 1-phosphatidyl-1D-myo-inositol (1-16:1, 2-16:1)  (cytoplasm)
   Genes: (INP52 or INP53) or YMR1

1363. PI 3,5-P2 phosphatase (1-18:0, 2-16:1), cytoplasm (r_3186)
   H2O + 1-phosphatidyl-1D-myo-inositol 3,5-bisphosphate (1-18:0, 2-16:1) → phosphate + 1-phosphatidyl-1D-myo-inositol 3-phosphate (1-18:0, 2-16:1)  (cytoplasm)
   Genes: INP52 or INP53

1364. PI 3-P phosphatase (1-18:0, 2-16:1), cytoplasm (r_3122)
   H2O + 1-phosphatidyl-1D-myo-inositol 3-phosphate (1-18:0, 2-16:1) → phosphate + 1-phosphatidyl-1D-myo-inositol (1-18:0, 2-16:1)  (cytoplasm)
   Genes: (INP52 or INP53) or YMR1

1365. PI 3,5-P2 phosphatase (1-18:1, 2-16:1), cytoplasm (r_3187)
   1-phosphatidyl-1D-myo-inositol 3,5-bisphosphate (1-18:1, 2-16:1) + H2O → phosphate + 1-phosphatidyl-1D-myo-inositol 3-phosphate (1-18:1, 2-16:1)  (cytoplasm)
   Genes: INP52 or INP53

1366. PI 3-P phosphatase (1-18:1, 2-16:1), cytoplasm (r_3123)
   1-phosphatidyl-1D-myo-inositol 3-phosphate (1-18:1, 2-16:1) + H2O → phosphate + 1-phosphatidyl-1D-myo-inositol (1-18:1, 2-16:1)  (cytoplasm)
   Genes: (INP52 or INP53) or YMR1

1367. PI 3,5-P2 phosphatase (1-16:0, 2-18:1), cytoplasm (r_3188)
   1-phosphatidyl-1D-myo-inositol 3,5-bisphosphate (1-16:0, 2-18:1) + H2O → phosphate + 1-phosphatidyl-1D-myo-inositol 3-phosphate (1-16:0, 2-18:1)  (cytoplasm)
   Genes: INP52 or INP53

1368. PI 3-P phosphatase (1-16:0, 2-18:1), cytoplasm (r_3124)
   1-phosphatidyl-1D-myo-inositol 3-phosphate (1-16:0, 2-18:1) + H2O → 1-phosphatidyl-1D-myo-inositol (1-16:0, 2-18:1) + phosphate  (cytoplasm)
   Genes: (INP52 or INP53) or YMR1

1369. PI 3,5-P2 phosphatase (1-16:1, 2-18:1), cytoplasm (r_3189)
   H2O + 1-phosphatidyl-1D-myo-inositol 3,5-bisphosphate (1-16:1, 2-18:1) → phosphate + 1-phosphatidyl-1D-myo-inositol 3-phosphate (1-16:1, 2-18:1)  (cytoplasm)
   Genes: INP52 or INP53

1370. PI 3-P phosphatase (1-16:1, 2-18:1), cytoplasm (r_3125)
   1-phosphatidyl-1D-myo-inositol 3-phosphate (1-16:1, 2-18:1) + H2O → 1-phosphatidyl-1D-myo-inositol (1-16:1, 2-18:1) + phosphate  (cytoplasm)
   Genes: (INP52 or INP53) or YMR1

1371. PI 3,5-P2 phosphatase (1-18:0, 2-18:1), cytoplasm (r_3190)
   H2O + 1-phosphatidyl-1D-myo-inositol 3,5-bisphosphate (1-18:0, 2-18:1) → 1-phosphatidyl-1D-myo-inositol 3-phosphate (1-18:0, 2-18:1) + phosphate  (cytoplasm)
   Genes: INP52 or INP53

1372. PI 3-P phosphatase (1-18:0, 2-18:1), cytoplasm (r_3126)
   1-phosphatidyl-1D-myo-inositol 3-phosphate (1-18:0, 2-18:1) + H2O → phosphate + 1-phosphatidyl-1D-myo-inositol (1-18:0, 2-18:1)  (cytoplasm)
   Genes: (INP52 or INP53) or YMR1

1373. PI 3,5-P2 phosphatase (1-18:1, 2-18:1), cytoplasm (r_3191)
   H2O + 1-phosphatidyl-1D-myo-inositol 3,5-bisphosphate (1-18:1, 2-18:1) → phosphate + 1-phosphatidyl-1D-myo-inositol 3-phosphate (1-18:1, 2-18:1)  (cytoplasm)
   Genes: INP52 or INP53

1374. PI 3-P phosphatase (1-18:1, 2-18:1), cytoplasm (r_3127)
   H2O + 1-phosphatidyl-1D-myo-inositol 3-phosphate (1-18:1, 2-18:1) → phosphate + 1-phosphatidyl-1D-myo-inositol (1-18:1, 2-18:1)  (cytoplasm)
   Genes: (INP52 or INP53) or YMR1

1375. ATP deamination (r_1722)
   ATP + H+ + H2O → ammonium + ITP  (cytoplasm)

1376. nucleoside triphosphatase (r_0807)
   ITP + H2O → IDP + phosphate + H+  (cytoplasm)
   Genes: YND1

1377. nucleoside diphosphatase (r_0793)
   IDP + H2O → phosphate + H+ + IMP  (cytoplasm)
   Genes: YND1

1378. nucleoside diphosphate kinase (r_0801)
   ATP + IDP → ITP + ADP  (cytoplasm)
   Genes: YNK1

1379. phosphatidylinositol 3-kinase (1-16:0, 2-16:1), vacuolar membrane (r_2852)
   ATP + 1-phosphatidyl-1D-myo-inositol (1-16:0, 2-16:1) → H+ + 1-phosphatidyl-1D-myo-inositol 3-phosphate (1-16:0, 2-16:1) + ADP  (vacuolar membrane)
   Genes: VPS34 and VPS15

1380. PI 3-P 5-kinase (1-16:0, 2-16:1), vacuolar membrane (r_2876)
   ATP + 1-phosphatidyl-1D-myo-inositol 3-phosphate (1-16:0, 2-16:1) → 1-phosphatidyl-1D-myo-inositol 3,5-bisphosphate (1-16:0, 2-16:1) + H+ + ADP  (vacuolar membrane)
   Genes: FAB1

1381. PI 3,5-P2 phosphatase (1-16:0, 2-16:1), vacuolar membrane (r_3216)
   1-phosphatidyl-1D-myo-inositol 3,5-bisphosphate (1-16:0, 2-16:1) + H2O → phosphate + 1-phosphatidyl-1D-myo-inositol 3-phosphate (1-16:0, 2-16:1)  (vacuolar membrane)
   Genes: FIG4 and VAC14

1382. phosphatidylinositol 3-kinase (1-16:1, 2-16:1), vacuolar membrane (r_2853)
   ATP + 1-phosphatidyl-1D-myo-inositol (1-16:1, 2-16:1) → H+ + 1-phosphatidyl-1D-myo-inositol 3-phosphate (1-16:1, 2-16:1) + ADP  (vacuolar membrane)
   Genes: VPS34 and VPS15

1383. PI 3-P 5-kinase (1-16:1, 2-16:1), vacuolar membrane (r_2877)
   ATP + 1-phosphatidyl-1D-myo-inositol 3-phosphate (1-16:1, 2-16:1) → 1-phosphatidyl-1D-myo-inositol 3,5-bisphosphate (1-16:1, 2-16:1) + H+ + ADP  (vacuolar membrane)
   Genes: FAB1

1384. PI 3,5-P2 phosphatase (1-16:1, 2-16:1), vacuolar membrane (r_3217)
   1-phosphatidyl-1D-myo-inositol 3,5-bisphosphate (1-16:1, 2-16:1) + H2O → phosphate + 1-phosphatidyl-1D-myo-inositol 3-phosphate (1-16:1, 2-16:1)  (vacuolar membrane)
   Genes: FIG4 and VAC14

1385. phosphatidylinositol 3-kinase (1-18:0, 2-16:1), vacuolar membrane (r_2854)
   ATP + 1-phosphatidyl-1D-myo-inositol (1-18:0, 2-16:1) → H+ + 1-phosphatidyl-1D-myo-inositol 3-phosphate (1-18:0, 2-16:1) + ADP  (vacuolar membrane)
   Genes: VPS34 and VPS15

1386. PI 3-P 5-kinase (1-18:0, 2-16:1), vacuolar membrane (r_2878)
   ATP + 1-phosphatidyl-1D-myo-inositol 3-phosphate (1-18:0, 2-16:1) → H+ + 1-phosphatidyl-1D-myo-inositol 3,5-bisphosphate (1-18:0, 2-16:1) + ADP  (vacuolar membrane)
   Genes: FAB1

1387. PI 3,5-P2 phosphatase (1-18:0, 2-16:1), vacuolar membrane (r_3218)
   1-phosphatidyl-1D-myo-inositol 3,5-bisphosphate (1-18:0, 2-16:1) + H2O → phosphate + 1-phosphatidyl-1D-myo-inositol 3-phosphate (1-18:0, 2-16:1)  (vacuolar membrane)
   Genes: FIG4 and VAC14

1388. phosphatidylinositol 3-kinase (1-18:1, 2-16:1), vacuolar membrane (r_2855)
   1-phosphatidyl-1D-myo-inositol (1-18:1, 2-16:1) + ATP → H+ + 1-phosphatidyl-1D-myo-inositol 3-phosphate (1-18:1, 2-16:1) + ADP  (vacuolar membrane)
   Genes: VPS34 and VPS15

1389. PI 3-P 5-kinase (1-18:1, 2-16:1), vacuolar membrane (r_2879)
   1-phosphatidyl-1D-myo-inositol 3-phosphate (1-18:1, 2-16:1) + ATP → H+ + 1-phosphatidyl-1D-myo-inositol 3,5-bisphosphate (1-18:1, 2-16:1) + ADP  (vacuolar membrane)
   Genes: FAB1

1390. PI 3,5-P2 phosphatase (1-18:1, 2-16:1), vacuolar membrane (r_3219)
   1-phosphatidyl-1D-myo-inositol 3,5-bisphosphate (1-18:1, 2-16:1) + H2O → 1-phosphatidyl-1D-myo-inositol 3-phosphate (1-18:1, 2-16:1) + phosphate  (vacuolar membrane)
   Genes: FIG4 and VAC14

1391. phosphatidylinositol 3-kinase (1-16:0, 2-18:1), vacuolar membrane (r_2856)
   1-phosphatidyl-1D-myo-inositol (1-16:0, 2-18:1) + ATP → H+ + 1-phosphatidyl-1D-myo-inositol 3-phosphate (1-16:0, 2-18:1) + ADP  (vacuolar membrane)
   Genes: VPS34 and VPS15

1392. PI 3-P 5-kinase (1-16:0, 2-18:1), vacuolar membrane (r_2880)
   1-phosphatidyl-1D-myo-inositol 3-phosphate (1-16:0, 2-18:1) + ATP → H+ + 1-phosphatidyl-1D-myo-inositol 3,5-bisphosphate (1-16:0, 2-18:1) + ADP  (vacuolar membrane)
   Genes: FAB1

1393. PI 3,5-P2 phosphatase (1-16:0, 2-18:1), vacuolar membrane (r_3220)
   H2O + 1-phosphatidyl-1D-myo-inositol 3,5-bisphosphate (1-16:0, 2-18:1) → 1-phosphatidyl-1D-myo-inositol 3-phosphate (1-16:0, 2-18:1) + phosphate  (vacuolar membrane)
   Genes: FIG4 and VAC14

1394. phosphatidylinositol 3-kinase (1-16:1, 2-18:1), vacuolar membrane (r_2857)
   ATP + 1-phosphatidyl-1D-myo-inositol (1-16:1, 2-18:1) → 1-phosphatidyl-1D-myo-inositol 3-phosphate (1-16:1, 2-18:1) + H+ + ADP  (vacuolar membrane)
   Genes: VPS34 and VPS15

1395. PI 3-P 5-kinase (1-16:1, 2-18:1), vacuolar membrane (r_2881)
   1-phosphatidyl-1D-myo-inositol 3-phosphate (1-16:1, 2-18:1) + ATP → H+ + ADP + 1-phosphatidyl-1D-myo-inositol 3,5-bisphosphate (1-16:1, 2-18:1)  (vacuolar membrane)
   Genes: FAB1

1396. PI 3,5-P2 phosphatase (1-16:1, 2-18:1), vacuolar membrane (r_3221)
   H2O + 1-phosphatidyl-1D-myo-inositol 3,5-bisphosphate (1-16:1, 2-18:1) → 1-phosphatidyl-1D-myo-inositol 3-phosphate (1-16:1, 2-18:1) + phosphate  (vacuolar membrane)
   Genes: FIG4 and VAC14

1397. ADP deamination (r_1724)
   H+ + H2O + ADP → IDP + ammonium  (cytoplasm)

1398. phosphatidylinositol 3-kinase (1-18:0, 2-18:1), vacuolar membrane (r_2858)
   ATP + 1-phosphatidyl-1D-myo-inositol (1-18:0, 2-18:1) → H+ + 1-phosphatidyl-1D-myo-inositol 3-phosphate (1-18:0, 2-18:1) + ADP  (vacuolar membrane)
   Genes: VPS34 and VPS15

1399. PI 3-P 5-kinase (1-18:0, 2-18:1), vacuolar membrane (r_2882)
   1-phosphatidyl-1D-myo-inositol 3-phosphate (1-18:0, 2-18:1) + ATP → H+ + ADP + 1-phosphatidyl-1D-myo-inositol 3,5-bisphosphate (1-18:0, 2-18:1)  (vacuolar membrane)
   Genes: FAB1

1400. PI 3,5-P2 phosphatase (1-18:0, 2-18:1), vacuolar membrane (r_3222)
   H2O + 1-phosphatidyl-1D-myo-inositol 3,5-bisphosphate (1-18:0, 2-18:1) → 1-phosphatidyl-1D-myo-inositol 3-phosphate (1-18:0, 2-18:1) + phosphate  (vacuolar membrane)
   Genes: FIG4 and VAC14

1401. phosphatidylinositol 3-kinase (1-18:1, 2-18:1), vacuolar membrane (r_2859)
   ATP + 1-phosphatidyl-1D-myo-inositol (1-18:1, 2-18:1) → 1-phosphatidyl-1D-myo-inositol 3-phosphate (1-18:1, 2-18:1) + H+ + ADP  (vacuolar membrane)
   Genes: VPS34 and VPS15

1402. PI 3-P 5-kinase (1-18:1, 2-18:1), vacuolar membrane (r_2883)
   1-phosphatidyl-1D-myo-inositol 3-phosphate (1-18:1, 2-18:1) + ATP → H+ + ADP + 1-phosphatidyl-1D-myo-inositol 3,5-bisphosphate (1-18:1, 2-18:1)  (vacuolar membrane)
   Genes: FAB1

1403. PI 3,5-P2 phosphatase (1-18:1, 2-18:1), vacuolar membrane (r_3223)
   H2O + 1-phosphatidyl-1D-myo-inositol 3,5-bisphosphate (1-18:1, 2-18:1) → 1-phosphatidyl-1D-myo-inositol 3-phosphate (1-18:1, 2-18:1) + phosphate  (vacuolar membrane)
   Genes: FIG4 and VAC14

1404. phosphatidylinositol 4-kinase (1-18:1, 2-18:1), nucleus (r_2851)
   ATP + 1-phosphatidyl-1D-myo-inositol (1-18:1, 2-18:1) → ADP + H+ + 1-phosphatidyl-1D-myo-inositol 4-phosphate (1-18:1, 2-18:1)  (nucleus)
   Genes: PIK1

1405. PI 4-P 5-kinase (1-18:1, 2-18:1), nucleus (r_2867)
   ATP + 1-phosphatidyl-1D-myo-inositol 4-phosphate (1-18:1, 2-18:1) → 1-phosphatidyl-1D-myo-inositol 4,5-bisphosphate (1-18:1, 2-18:1) + ADP + H+  (nucleus)
   Genes: MSS4

1406. PI 4,5-P2 phospholipase C (1-18:1, 2-18:1), nucleus (r_3097)
   H2O + 1-phosphatidyl-1D-myo-inositol 4,5-bisphosphate (1-18:1, 2-18:1) → H+ + diglyceride (1-18:1, 2-18:1) + 1D-myo-inositol 1,4,5-trisphosphate  (nucleus)
   Genes: PLC1

1407. inositol-1,4,5-trisphosphate 3-kinase, nucleus (r_0575)
   ATP + H+ + 1D-myo-inositol 1,4,5-trisphosphate → 1D-myo-inositol 1,3,4,5-tetrakisphosphate + ADP  (nucleus)
   Genes: ARG82

1408. inositol-1,3,4,5-triphosphate 6-kinase, nucleus (r_0572)
   ATP + 1D-myo-inositol 1,3,4,5-tetrakisphosphate + H+ → myo-inositol 1,3,4,5,6-pentakisphosphate + ADP  (nucleus)
   Genes: ARG82

1409. inositol-1,3,4,5,6-pentakisphosphate 2-kinase (r_0571)
   myo-inositol 1,3,4,5,6-pentakisphosphate + ATP + H+ → ADP + myo-inositol hexakisphosphate  (nucleus)
   Genes: IPK1

1410. inositol-1,4,5-triphosphate 6-kinase, nucleus (r_0574)
   ATP + H+ + 1D-myo-inositol 1,4,5-trisphosphate → 1D-myo-inositol 1,4,5,6-tetrakisphosphate + ADP  (nucleus)
   Genes: ARG82

1411. inositol-1,4,5,6- tetrakisphosphate 3-kinase, nucleus (r_0573)
   ATP + 1D-myo-inositol 1,4,5,6-tetrakisphosphate + H+ → myo-inositol 1,3,4,5,6-pentakisphosphate + ADP  (nucleus)
   Genes: ARG82

1412. phosphatidylinositol 4-kinase (1-18:0, 2-18:1), nucleus (r_2850)
   ATP + 1-phosphatidyl-1D-myo-inositol (1-18:0, 2-18:1) → 1-phosphatidyl-1D-myo-inositol 4-phosphate (1-18:0, 2-18:1) + ADP + H+  (nucleus)
   Genes: PIK1

1413. PI 4-P 5-kinase (1-18:0, 2-18:1), nucleus (r_2866)
   ATP + 1-phosphatidyl-1D-myo-inositol 4-phosphate (1-18:0, 2-18:1) → ADP + H+ + 1-phosphatidyl-1D-myo-inositol 4,5-bisphosphate (1-18:0, 2-18:1)  (nucleus)
   Genes: MSS4

1414. PI 4,5-P2 phospholipase C (1-18:0, 2-18:1), nucleus (r_3096)
   H2O + 1-phosphatidyl-1D-myo-inositol 4,5-bisphosphate (1-18:0, 2-18:1) → diglyceride (1-18:0, 2-18:1) + H+ + 1D-myo-inositol 1,4,5-trisphosphate  (nucleus)
   Genes: PLC1

1415. PI 3,5-P2 phosphatase (1-18:1, 2-16:1), cell envelope (r_3179)
   H2O + 1-phosphatidyl-1D-myo-inositol 3,5-bisphosphate (1-18:1, 2-16:1) → phosphate + 1-phosphatidyl-1D-myo-inositol 3-phosphate (1-18:1, 2-16:1)  (cell envelope)
   Genes: INP52 or INP53

1416. PI 3-P phosphatase (1-18:1, 2-16:1), cell envelope (r_3115)
   H2O + 1-phosphatidyl-1D-myo-inositol 3-phosphate (1-18:1, 2-16:1) → phosphate + 1-phosphatidyl-1D-myo-inositol (1-18:1, 2-16:1)  (cell envelope)
   Genes: INP52 or INP53

1417. PI phospholipase B (1-18:1, 2-16:1), cell envelope (r_3073)
   H2O + 1-phosphatidyl-1D-myo-inositol (1-18:1, 2-16:1) → palmitoleate + H+ + 1-acylglycerophosphoinositol (18:1)  (cell envelope)
   Genes: PLB3

1418. phosphatidylinositol 4-kinase (1-18:1, 2-16:1), cell envelope (r_2823)
   ATP + 1-phosphatidyl-1D-myo-inositol (1-18:1, 2-16:1) → ADP + H+ + 1-phosphatidyl-1D-myo-inositol 4-phosphate (1-18:1, 2-16:1)  (cell envelope)
   Genes: LSB6 or STT4

1419. PI 4-P 5-kinase (1-18:1, 2-16:1), cell envelope (r_2871)
   ATP + 1-phosphatidyl-1D-myo-inositol 4-phosphate (1-18:1, 2-16:1) → ADP + H+ + 1-phosphatidyl-1D-myo-inositol 4,5-bisphosphate (1-18:1, 2-16:1)  (cell envelope)
   Genes: MSS4

1420. PI 4,5-P2 phosphatase (1-18:1, 2-16:1), cell envelope (r_3195)
   H2O + 1-phosphatidyl-1D-myo-inositol 4,5-bisphosphate (1-18:1, 2-16:1) → 1-phosphatidyl-1D-myo-inositol 4-phosphate (1-18:1, 2-16:1) + phosphate  (cell envelope)
   Genes: (INP52 or INP53) or INP51

1421. PI 4-P phosphatase (1-18:1, 2-16:1), cell envelope (r_3147)
   H2O + 1-phosphatidyl-1D-myo-inositol 4-phosphate (1-18:1, 2-16:1) → phosphate + 1-phosphatidyl-1D-myo-inositol (1-18:1, 2-16:1)  (cell envelope)
   Genes: INP52 or INP53

1422. PI 3,5-P2 phosphatase (1-18:0, 2-16:1), cell envelope (r_3178)
   H2O + 1-phosphatidyl-1D-myo-inositol 3,5-bisphosphate (1-18:0, 2-16:1) → 1-phosphatidyl-1D-myo-inositol 3-phosphate (1-18:0, 2-16:1) + phosphate  (cell envelope)
   Genes: INP52 or INP53

1423. PI 3-P phosphatase (1-18:0, 2-16:1), cell envelope (r_3114)
   H2O + 1-phosphatidyl-1D-myo-inositol 3-phosphate (1-18:0, 2-16:1) → phosphate + 1-phosphatidyl-1D-myo-inositol (1-18:0, 2-16:1)  (cell envelope)
   Genes: INP52 or INP53

1424. PI phospholipase B (1-18:0, 2-16:1), cell envelope (r_3072)
   H2O + 1-phosphatidyl-1D-myo-inositol (1-18:0, 2-16:1) → palmitoleate + H+ + 1-acylglycerophosphoinositol (18:0)  (cell envelope)
   Genes: PLB3

1425. phosphatidylinositol 4-kinase (1-18:0, 2-16:1), cell envelope (r_2822)
   ATP + 1-phosphatidyl-1D-myo-inositol (1-18:0, 2-16:1) → ADP + H+ + 1-phosphatidyl-1D-myo-inositol 4-phosphate (1-18:0, 2-16:1)  (cell envelope)
   Genes: LSB6 or STT4

1426. PI 4-P 5-kinase (1-18:0, 2-16:1), cell envelope (r_2870)
   ATP + 1-phosphatidyl-1D-myo-inositol 4-phosphate (1-18:0, 2-16:1) → ADP + H+ + 1-phosphatidyl-1D-myo-inositol 4,5-bisphosphate (1-18:0, 2-16:1)  (cell envelope)
   Genes: MSS4

1427. PI 4,5-P2 phosphatase (1-18:0, 2-16:1), cell envelope (r_3194)
   H2O + 1-phosphatidyl-1D-myo-inositol 4,5-bisphosphate (1-18:0, 2-16:1) → phosphate + 1-phosphatidyl-1D-myo-inositol 4-phosphate (1-18:0, 2-16:1)  (cell envelope)
   Genes: (INP52 or INP53) or INP51

1428. PI 4-P phosphatase (1-18:0, 2-16:1), cell envelope (r_3146)
   H2O + 1-phosphatidyl-1D-myo-inositol 4-phosphate (1-18:0, 2-16:1) → phosphate + 1-phosphatidyl-1D-myo-inositol (1-18:0, 2-16:1)  (cell envelope)
   Genes: INP52 or INP53

1429. PI 3,5-P2 phosphatase (1-16:1, 2-16:1), cell envelope (r_3177)
   H2O + 1-phosphatidyl-1D-myo-inositol 3,5-bisphosphate (1-16:1, 2-16:1) → 1-phosphatidyl-1D-myo-inositol 3-phosphate (1-16:1, 2-16:1) + phosphate  (cell envelope)
   Genes: INP52 or INP53

1430. PI 3-P phosphatase (1-16:1, 2-16:1), cell envelope (r_3113)
   H2O + 1-phosphatidyl-1D-myo-inositol 3-phosphate (1-16:1, 2-16:1) → phosphate + 1-phosphatidyl-1D-myo-inositol (1-16:1, 2-16:1)  (cell envelope)
   Genes: INP52 or INP53

1431. PI phospholipase B (1-16:1, 2-16:1), cell envelope (r_3071)
   H2O + 1-phosphatidyl-1D-myo-inositol (1-16:1, 2-16:1) → palmitoleate + H+ + 1-acylglycerophosphoinositol (16:1)  (cell envelope)
   Genes: PLB3

1432. phosphatidylinositol 4-kinase (1-16:1, 2-16:1), cell envelope (r_2821)
   ATP + 1-phosphatidyl-1D-myo-inositol (1-16:1, 2-16:1) → ADP + H+ + 1-phosphatidyl-1D-myo-inositol 4-phosphate (1-16:1, 2-16:1)  (cell envelope)
   Genes: LSB6 or STT4

1433. PI 4-P 5-kinase (1-16:1, 2-16:1), cell envelope (r_2869)
   ATP + 1-phosphatidyl-1D-myo-inositol 4-phosphate (1-16:1, 2-16:1) → ADP + H+ + 1-phosphatidyl-1D-myo-inositol 4,5-bisphosphate (1-16:1, 2-16:1)  (cell envelope)
   Genes: MSS4

1434. PI 4,5-P2 phosphatase (1-16:1, 2-16:1), cell envelope (r_3193)
   H2O + 1-phosphatidyl-1D-myo-inositol 4,5-bisphosphate (1-16:1, 2-16:1) → phosphate + 1-phosphatidyl-1D-myo-inositol 4-phosphate (1-16:1, 2-16:1)  (cell envelope)
   Genes: (INP52 or INP53) or INP51

1435. PI 4-P phosphatase (1-16:1, 2-16:1), cell envelope (r_3145)
   H2O + 1-phosphatidyl-1D-myo-inositol 4-phosphate (1-16:1, 2-16:1) → phosphate + 1-phosphatidyl-1D-myo-inositol (1-16:1, 2-16:1)  (cell envelope)
   Genes: INP52 or INP53

1436. PI 3,5-P2 phosphatase (1-16:0, 2-16:1), cell envelope (r_3176)
   1-phosphatidyl-1D-myo-inositol 3,5-bisphosphate (1-16:0, 2-16:1) + H2O → phosphate + 1-phosphatidyl-1D-myo-inositol 3-phosphate (1-16:0, 2-16:1)  (cell envelope)
   Genes: INP52 or INP53

1437. PI 3-P phosphatase (1-16:0, 2-16:1), cell envelope (r_3112)
   H2O + 1-phosphatidyl-1D-myo-inositol 3-phosphate (1-16:0, 2-16:1) → 1-phosphatidyl-1D-myo-inositol (1-16:0, 2-16:1) + phosphate  (cell envelope)
   Genes: INP52 or INP53

1438. PI phospholipase B (1-16:0, 2-16:1), cell envelope (r_3070)
   1-phosphatidyl-1D-myo-inositol (1-16:0, 2-16:1) + H2O → palmitoleate + H+ + 1-acylglycerophosphoinositol (16:0)  (cell envelope)
   Genes: PLB3

1439. phosphatidylinositol 4-kinase (1-16:0, 2-16:1), cell envelope (r_2820)
   ATP + 1-phosphatidyl-1D-myo-inositol (1-16:0, 2-16:1) → ADP + 1-phosphatidyl-1D-myo-inositol 4-phosphate (1-16:0, 2-16:1) + H+  (cell envelope)
   Genes: LSB6 or STT4

1440. PI 4-P 5-kinase (1-16:0, 2-16:1), cell envelope (r_2868)
   ATP + 1-phosphatidyl-1D-myo-inositol 4-phosphate (1-16:0, 2-16:1) → ADP + H+ + 1-phosphatidyl-1D-myo-inositol 4,5-bisphosphate (1-16:0, 2-16:1)  (cell envelope)
   Genes: MSS4

1441. PI 4,5-P2 phosphatase (1-16:0, 2-16:1), cell envelope (r_3192)
   H2O + 1-phosphatidyl-1D-myo-inositol 4,5-bisphosphate (1-16:0, 2-16:1) → 1-phosphatidyl-1D-myo-inositol 4-phosphate (1-16:0, 2-16:1) + phosphate  (cell envelope)
   Genes: (INP52 or INP53) or INP51

1442. PI 4-P phosphatase (1-16:0, 2-16:1), cell envelope (r_3144)
   1-phosphatidyl-1D-myo-inositol 4-phosphate (1-16:0, 2-16:1) + H2O → 1-phosphatidyl-1D-myo-inositol (1-16:0, 2-16:1) + phosphate  (cell envelope)
   Genes: INP52 or INP53

1443. PI 3-P phosphatase (1-18:0, 2-18:1), Golgi membrane (r_3142)
   H2O + 1-phosphatidyl-1D-myo-inositol 3-phosphate (1-18:0, 2-18:1) → phosphate + 1-phosphatidyl-1D-myo-inositol (1-18:0, 2-18:1)  (Golgi membrane)
   Genes: SAC1

1444. phosphatidylinositol 4-kinase (1-18:0, 2-18:1), Golgi membrane (r_2842)
   ATP + 1-phosphatidyl-1D-myo-inositol (1-18:0, 2-18:1) → 1-phosphatidyl-1D-myo-inositol 4-phosphate (1-18:0, 2-18:1) + ADP + H+  (Golgi membrane)
   Genes: PIK1 and FRQ1

1445. PI 4-P phosphatase (1-18:0, 2-18:1), Golgi membrane (r_3174)
   H2O + 1-phosphatidyl-1D-myo-inositol 4-phosphate (1-18:0, 2-18:1) → phosphate + 1-phosphatidyl-1D-myo-inositol (1-18:0, 2-18:1)  (Golgi membrane)
   Genes: SAC1

1446. PI 3-P phosphatase (1-16:1, 2-18:1), Golgi membrane (r_3141)
   H2O + 1-phosphatidyl-1D-myo-inositol 3-phosphate (1-16:1, 2-18:1) → phosphate + 1-phosphatidyl-1D-myo-inositol (1-16:1, 2-18:1)  (Golgi membrane)
   Genes: SAC1

1447. phosphatidylinositol 4-kinase (1-16:1, 2-18:1), Golgi membrane (r_2841)
   ATP + 1-phosphatidyl-1D-myo-inositol (1-16:1, 2-18:1) → ADP + H+ + 1-phosphatidyl-1D-myo-inositol 4-phosphate (1-16:1, 2-18:1)  (Golgi membrane)
   Genes: PIK1 and FRQ1

1448. PI 4-P phosphatase (1-16:1, 2-18:1), Golgi membrane (r_3173)
   H2O + 1-phosphatidyl-1D-myo-inositol 4-phosphate (1-16:1, 2-18:1) → phosphate + 1-phosphatidyl-1D-myo-inositol (1-16:1, 2-18:1)  (Golgi membrane)
   Genes: SAC1

1449. PI 3-P phosphatase (1-18:1, 2-18:1), Golgi membrane (r_3143)
   H2O + 1-phosphatidyl-1D-myo-inositol 3-phosphate (1-18:1, 2-18:1) → phosphate + 1-phosphatidyl-1D-myo-inositol (1-18:1, 2-18:1)  (Golgi membrane)
   Genes: SAC1

1450. phosphatidylinositol 4-kinase (1-18:1, 2-18:1), Golgi membrane (r_2843)
   1-phosphatidyl-1D-myo-inositol (1-18:1, 2-18:1) + ATP → 1-phosphatidyl-1D-myo-inositol 4-phosphate (1-18:1, 2-18:1) + ADP + H+  (Golgi membrane)
   Genes: PIK1 and FRQ1

1451. PI 4-P phosphatase (1-18:1, 2-18:1), Golgi membrane (r_3175)
   H2O + 1-phosphatidyl-1D-myo-inositol 4-phosphate (1-18:1, 2-18:1) → phosphate + 1-phosphatidyl-1D-myo-inositol (1-18:1, 2-18:1)  (Golgi membrane)
   Genes: SAC1

1452. PI 3-P phosphatase (1-16:0, 2-18:1), Golgi membrane (r_3140)
   H2O + 1-phosphatidyl-1D-myo-inositol 3-phosphate (1-16:0, 2-18:1) → phosphate + 1-phosphatidyl-1D-myo-inositol (1-16:0, 2-18:1)  (Golgi membrane)
   Genes: SAC1

1453. phosphatidylinositol 4-kinase (1-16:0, 2-18:1), Golgi membrane (r_2840)
   ATP + 1-phosphatidyl-1D-myo-inositol (1-16:0, 2-18:1) → ADP + H+ + 1-phosphatidyl-1D-myo-inositol 4-phosphate (1-16:0, 2-18:1)  (Golgi membrane)
   Genes: PIK1 and FRQ1

1454. PI 4-P phosphatase (1-16:0, 2-18:1), Golgi membrane (r_3172)
   H2O + 1-phosphatidyl-1D-myo-inositol 4-phosphate (1-16:0, 2-18:1) → phosphate + 1-phosphatidyl-1D-myo-inositol (1-16:0, 2-18:1)  (Golgi membrane)
   Genes: SAC1

1455. leukotriene A4 hydrolase (r_0705)
   leukotriene A4 + H2O ⇌ Delta(6)-trans,Delta(8)-cis-leukotriene B4  (cytoplasm)
   Genes: LAP2

1456. leukotriene A4 hydrolase (r_0704)
   H2O + leukotriene A4 ⇌ (5S,6S)-di-HETE  (nucleus)
   Genes: LAP2

1457. leukotriene A4 hydrolase (r_0707)
   leukotriene A4 + H2O ⇌ leukotriene B4  (cytoplasm)
   Genes: LAP2

1458. leukotriene A4 hydrolase (r_0706)
   H2O + leukotriene A4 ⇌ Delta(6)-trans,Delta(8)-cis-leukotriene B4  (nucleus)
   Genes: LAP2

1459. leukotriene A4 hydrolase (r_0708)
   H2O + leukotriene A4 ⇌ leukotriene B4  (nucleus)
   Genes: LAP2

1460. PI 3-P phosphatase (1-16:1, 2-16:1), ER membrane (r_3129)
   H2O + 1-phosphatidyl-1D-myo-inositol 3-phosphate (1-16:1, 2-16:1) → 1-phosphatidyl-1D-myo-inositol (1-16:1, 2-16:1) + phosphate  (endoplasmic reticulum membrane)
   Genes: SAC1

1461. PI 3-P phosphatase (1-16:0, 2-16:1), ER membrane (r_3128)
   H2O + 1-phosphatidyl-1D-myo-inositol 3-phosphate (1-16:0, 2-16:1) → 1-phosphatidyl-1D-myo-inositol (1-16:0, 2-16:1) + phosphate  (endoplasmic reticulum membrane)
   Genes: SAC1

1462. leukotriene A4 hydrolase (r_0703)
   leukotriene A4 + H2O ⇌ (5S,6S)-di-HETE  (cytoplasm)
   Genes: LAP2

1463. leucyl-tRNA synthetase (r_0702)
   L-leucine + ATP + tRNA(Leu), mitchondrial → Leu-tRNA(Leu) + AMP + diphosphate  (mitochondrion)
   Genes: NAM2

1464. PI 3-P phosphatase (1-18:0, 2-18:1), ER membrane (r_3134)
   H2O + 1-phosphatidyl-1D-myo-inositol 3-phosphate (1-18:0, 2-18:1) → 1-phosphatidyl-1D-myo-inositol (1-18:0, 2-18:1) + phosphate  (endoplasmic reticulum membrane)
   Genes: SAC1

1465. PI 3-P phosphatase (1-18:1, 2-18:1), ER membrane (r_3135)
   H2O + 1-phosphatidyl-1D-myo-inositol 3-phosphate (1-18:1, 2-18:1) → 1-phosphatidyl-1D-myo-inositol (1-18:1, 2-18:1) + phosphate  (endoplasmic reticulum membrane)
   Genes: SAC1

1466. PI 3-P phosphatase (1-16:0, 2-16:1), Golgi membrane (r_3136)
   H2O + 1-phosphatidyl-1D-myo-inositol 3-phosphate (1-16:0, 2-16:1) → phosphate + 1-phosphatidyl-1D-myo-inositol (1-16:0, 2-16:1)  (Golgi membrane)
   Genes: SAC1

1467. phosphatidylinositol 4-kinase (1-16:0, 2-16:1), Golgi membrane (r_2836)
   ATP + 1-phosphatidyl-1D-myo-inositol (1-16:0, 2-16:1) → 1-phosphatidyl-1D-myo-inositol 4-phosphate (1-16:0, 2-16:1) + ADP + H+  (Golgi membrane)
   Genes: PIK1 and FRQ1

1468. PI 4-P phosphatase (1-16:0, 2-16:1), Golgi membrane (r_3168)
   H2O + 1-phosphatidyl-1D-myo-inositol 4-phosphate (1-16:0, 2-16:1) → phosphate + 1-phosphatidyl-1D-myo-inositol (1-16:0, 2-16:1)  (Golgi membrane)
   Genes: SAC1

1469. PI 3-P phosphatase (1-16:1, 2-16:1), Golgi membrane (r_3137)
   H2O + 1-phosphatidyl-1D-myo-inositol 3-phosphate (1-16:1, 2-16:1) → phosphate + 1-phosphatidyl-1D-myo-inositol (1-16:1, 2-16:1)  (Golgi membrane)
   Genes: SAC1

1470. phosphatidylinositol 4-kinase (1-16:1, 2-16:1), Golgi membrane (r_2837)
   ATP + 1-phosphatidyl-1D-myo-inositol (1-16:1, 2-16:1) → ADP + H+ + 1-phosphatidyl-1D-myo-inositol 4-phosphate (1-16:1, 2-16:1)  (Golgi membrane)
   Genes: PIK1 and FRQ1

1471. PI 4-P phosphatase (1-16:1, 2-16:1), Golgi membrane (r_3169)
   H2O + 1-phosphatidyl-1D-myo-inositol 4-phosphate (1-16:1, 2-16:1) → phosphate + 1-phosphatidyl-1D-myo-inositol (1-16:1, 2-16:1)  (Golgi membrane)
   Genes: SAC1

1472. PI 3-P phosphatase (1-18:0, 2-16:1), ER membrane (r_3130)
   H2O + 1-phosphatidyl-1D-myo-inositol 3-phosphate (1-18:0, 2-16:1) → phosphate + 1-phosphatidyl-1D-myo-inositol (1-18:0, 2-16:1)  (endoplasmic reticulum membrane)
   Genes: SAC1

1473. PI 3-P phosphatase (1-18:1, 2-16:1), ER membrane (r_3131)
   H2O + 1-phosphatidyl-1D-myo-inositol 3-phosphate (1-18:1, 2-16:1) → phosphate + 1-phosphatidyl-1D-myo-inositol (1-18:1, 2-16:1)  (endoplasmic reticulum membrane)
   Genes: SAC1

1474. PI 3-P phosphatase (1-16:0, 2-18:1), ER membrane (r_3132)
   1-phosphatidyl-1D-myo-inositol 3-phosphate (1-16:0, 2-18:1) + H2O → phosphate + 1-phosphatidyl-1D-myo-inositol (1-16:0, 2-18:1)  (endoplasmic reticulum membrane)
   Genes: SAC1

1475. PI 3-P phosphatase (1-16:1, 2-18:1), ER membrane (r_3133)
   1-phosphatidyl-1D-myo-inositol 3-phosphate (1-16:1, 2-18:1) + H2O → phosphate + 1-phosphatidyl-1D-myo-inositol (1-16:1, 2-18:1)  (endoplasmic reticulum membrane)
   Genes: SAC1

1476. PI 3-P phosphatase (1-18:1, 2-16:1), Golgi membrane (r_3139)
   H2O + 1-phosphatidyl-1D-myo-inositol 3-phosphate (1-18:1, 2-16:1) → phosphate + 1-phosphatidyl-1D-myo-inositol (1-18:1, 2-16:1)  (Golgi membrane)
   Genes: SAC1

1477. phosphatidylinositol 4-kinase (1-18:1, 2-16:1), Golgi membrane (r_2839)
   ATP + 1-phosphatidyl-1D-myo-inositol (1-18:1, 2-16:1) → ADP + H+ + 1-phosphatidyl-1D-myo-inositol 4-phosphate (1-18:1, 2-16:1)  (Golgi membrane)
   Genes: PIK1 and FRQ1

1478. PI 4-P phosphatase (1-18:1, 2-16:1), Golgi membrane (r_3171)
   H2O + 1-phosphatidyl-1D-myo-inositol 4-phosphate (1-18:1, 2-16:1) → phosphate + 1-phosphatidyl-1D-myo-inositol (1-18:1, 2-16:1)  (Golgi membrane)
   Genes: SAC1

1479. PI 3-P phosphatase (1-18:0, 2-16:1), Golgi membrane (r_3138)
   H2O + 1-phosphatidyl-1D-myo-inositol 3-phosphate (1-18:0, 2-16:1) → phosphate + 1-phosphatidyl-1D-myo-inositol (1-18:0, 2-16:1)  (Golgi membrane)
   Genes: SAC1

1480. phosphatidylinositol 4-kinase (1-18:0, 2-16:1), Golgi membrane (r_2838)
   ATP + 1-phosphatidyl-1D-myo-inositol (1-18:0, 2-16:1) → ADP + H+ + 1-phosphatidyl-1D-myo-inositol 4-phosphate (1-18:0, 2-16:1)  (Golgi membrane)
   Genes: PIK1 and FRQ1

1481. PI 4-P phosphatase (1-18:0, 2-16:1), Golgi membrane (r_3170)
   H2O + 1-phosphatidyl-1D-myo-inositol 4-phosphate (1-18:0, 2-16:1) → phosphate + 1-phosphatidyl-1D-myo-inositol (1-18:0, 2-16:1)  (Golgi membrane)
   Genes: SAC1

1482. phosphatidylinositol 4-kinase (1-16:0, 2-16:1), vacuolar membrane (r_2828)
   ATP + 1-phosphatidyl-1D-myo-inositol (1-16:0, 2-16:1) → H+ + 1-phosphatidyl-1D-myo-inositol 4-phosphate (1-16:0, 2-16:1) + ADP  (vacuolar membrane)
   Genes: LSB6

1483. phosphatidylinositol 4-kinase (1-16:1, 2-16:1), vacuolar membrane (r_2829)
   ATP + 1-phosphatidyl-1D-myo-inositol (1-16:1, 2-16:1) → H+ + ADP + 1-phosphatidyl-1D-myo-inositol 4-phosphate (1-16:1, 2-16:1)  (vacuolar membrane)
   Genes: LSB6

1484. PC phospholipase D (1-16:0, 2-16:1), cell envelope (r_3104)
   phosphatidylcholine (1-16:0, 2-16:1) + H2O → choline + H+ + phosphatidate (1-16:0, 2-16:1)  (cell envelope)
   Genes: SPO14

1485. PC phospholipase D (1-16:0, 2-18:1), cell envelope (r_3108)
   H2O + phosphatidylcholine (1-16:0, 2-18:1) → choline + H+ + phosphatidate (1-16:0, 2-18:1)  (cell envelope)
   Genes: SPO14

1486. PC phospholipase D (1-18:1, 2-16:1), cell envelope (r_3107)
   H2O + phosphatidylcholine (1-18:1, 2-16:1) → choline + phosphatidate (1-18:1, 2-16:1) + H+  (cell envelope)
   Genes: SPO14

1487. phosphatidylinositol 4-kinase (1-18:1, 2-18:1), vacuolar membrane (r_2835)
   ATP + 1-phosphatidyl-1D-myo-inositol (1-18:1, 2-18:1) → H+ + 1-phosphatidyl-1D-myo-inositol 4-phosphate (1-18:1, 2-18:1) + ADP  (vacuolar membrane)
   Genes: LSB6

1488. PC phospholipase D (1-18:0, 2-16:1), cell envelope (r_3106)
   phosphatidylcholine (1-18:0, 2-16:1) + H2O → choline + phosphatidate (1-18:0, 2-16:1) + H+  (cell envelope)
   Genes: SPO14

1489. phosphatidylinositol 4-kinase (1-18:0, 2-18:1), vacuolar membrane (r_2834)
   ATP + 1-phosphatidyl-1D-myo-inositol (1-18:0, 2-18:1) → H+ + 1-phosphatidyl-1D-myo-inositol 4-phosphate (1-18:0, 2-18:1) + ADP  (vacuolar membrane)
   Genes: LSB6

1490. PC phospholipase D (1-16:1, 2-16:1), cell envelope (r_3105)
   phosphatidylcholine (1-16:1, 2-16:1) + H2O → phosphatidate (1-16:1, 2-16:1) + choline + H+  (cell envelope)
   Genes: SPO14

1491. phosphatidylinositol 4-kinase (1-16:1, 2-18:1), vacuolar membrane (r_2833)
   ATP + 1-phosphatidyl-1D-myo-inositol (1-16:1, 2-18:1) → H+ + ADP + 1-phosphatidyl-1D-myo-inositol 4-phosphate (1-16:1, 2-18:1)  (vacuolar membrane)
   Genes: LSB6

1492. phosphatidylinositol 4-kinase (1-16:0, 2-18:1), vacuolar membrane (r_2832)
   1-phosphatidyl-1D-myo-inositol (1-16:0, 2-18:1) + ATP → H+ + ADP + 1-phosphatidyl-1D-myo-inositol 4-phosphate (1-16:0, 2-18:1)  (vacuolar membrane)
   Genes: LSB6

1493. phosphatidylinositol 4-kinase (1-18:1, 2-16:1), vacuolar membrane (r_2831)
   1-phosphatidyl-1D-myo-inositol (1-18:1, 2-16:1) + ATP → 1-phosphatidyl-1D-myo-inositol 4-phosphate (1-18:1, 2-16:1) + H+ + ADP  (vacuolar membrane)
   Genes: LSB6

1494. phosphatidylinositol 4-kinase (1-18:0, 2-16:1), vacuolar membrane (r_2830)
   ATP + 1-phosphatidyl-1D-myo-inositol (1-18:0, 2-16:1) → H+ + ADP + 1-phosphatidyl-1D-myo-inositol 4-phosphate (1-18:0, 2-16:1)  (vacuolar membrane)
   Genes: LSB6

1495. PC phospholipase D (1-16:1, 2-18:1), cell envelope (r_3109)
   H2O + phosphatidylcholine (1-16:1, 2-18:1) → choline + H+ + phosphatidate (1-16:1, 2-18:1)  (cell envelope)
   Genes: SPO14

1496. PC phospholipase D (1-18:0, 2-18:1), cell envelope (r_3110)
   phosphatidylcholine (1-18:0, 2-18:1) + H2O → choline + phosphatidate (1-18:0, 2-18:1) + H+  (cell envelope)
   Genes: SPO14

1497. PC phospholipase D (1-18:1, 2-18:1), cell envelope (r_3111)
   phosphatidylcholine (1-18:1, 2-18:1) + H2O → choline + H+ + phosphatidate (1-18:1, 2-18:1)  (cell envelope)
   Genes: SPO14

1498. phosphatidylinositol 4-kinase (1-18:0, 2-16:1), nucleus (r_2846)
   ATP + 1-phosphatidyl-1D-myo-inositol (1-18:0, 2-16:1) → ADP + H+ + 1-phosphatidyl-1D-myo-inositol 4-phosphate (1-18:0, 2-16:1)  (nucleus)
   Genes: PIK1

1499. PI 4-P 5-kinase (1-18:0, 2-16:1), nucleus (r_2862)
   ATP + 1-phosphatidyl-1D-myo-inositol 4-phosphate (1-18:0, 2-16:1) → 1-phosphatidyl-1D-myo-inositol 4,5-bisphosphate (1-18:0, 2-16:1) + ADP + H+  (nucleus)
   Genes: MSS4

1500. PI 4,5-P2 phospholipase C (1-18:0, 2-16:1), nucleus (r_3092)
   H2O + 1-phosphatidyl-1D-myo-inositol 4,5-bisphosphate (1-18:0, 2-16:1) → diglyceride (1-18:0, 2-16:1) + H+ + 1D-myo-inositol 1,4,5-trisphosphate  (nucleus)
   Genes: PLC1

1501. phosphatidylinositol 4-kinase (1-16:1, 2-16:1), nucleus (r_2845)
   ATP + 1-phosphatidyl-1D-myo-inositol (1-16:1, 2-16:1) → 1-phosphatidyl-1D-myo-inositol 4-phosphate (1-16:1, 2-16:1) + ADP + H+  (nucleus)
   Genes: PIK1

1502. PI 4-P 5-kinase (1-16:1, 2-16:1), nucleus (r_2861)
   ATP + 1-phosphatidyl-1D-myo-inositol 4-phosphate (1-16:1, 2-16:1) → 1-phosphatidyl-1D-myo-inositol 4,5-bisphosphate (1-16:1, 2-16:1) + ADP + H+  (nucleus)
   Genes: MSS4

1503. PI 4,5-P2 phospholipase C (1-16:1, 2-16:1), nucleus (r_3091)
   H2O + 1-phosphatidyl-1D-myo-inositol 4,5-bisphosphate (1-16:1, 2-16:1) → diglyceride (1-16:1, 2-16:1) + H+ + 1D-myo-inositol 1,4,5-trisphosphate  (nucleus)
   Genes: PLC1

1504. phosphatidylinositol 4-kinase (1-16:0, 2-18:1), nucleus (r_2848)
   1-phosphatidyl-1D-myo-inositol (1-16:0, 2-18:1) + ATP → 1-phosphatidyl-1D-myo-inositol 4-phosphate (1-16:0, 2-18:1) + ADP + H+  (nucleus)
   Genes: PIK1

1505. PI 4-P 5-kinase (1-16:0, 2-18:1), nucleus (r_2864)
   1-phosphatidyl-1D-myo-inositol 4-phosphate (1-16:0, 2-18:1) + ATP → ADP + H+ + 1-phosphatidyl-1D-myo-inositol 4,5-bisphosphate (1-16:0, 2-18:1)  (nucleus)
   Genes: MSS4

1506. PI 4,5-P2 phospholipase C (1-16:0, 2-18:1), nucleus (r_3094)
   H2O + 1-phosphatidyl-1D-myo-inositol 4,5-bisphosphate (1-16:0, 2-18:1) → diglyceride (1-16:0, 2-18:1) + H+ + 1D-myo-inositol 1,4,5-trisphosphate  (nucleus)
   Genes: PLC1

1507. phosphatidylinositol 4-kinase (1-18:1, 2-16:1), nucleus (r_2847)
   ATP + 1-phosphatidyl-1D-myo-inositol (1-18:1, 2-16:1) → ADP + H+ + 1-phosphatidyl-1D-myo-inositol 4-phosphate (1-18:1, 2-16:1)  (nucleus)
   Genes: PIK1

1508. PI 4-P 5-kinase (1-18:1, 2-16:1), nucleus (r_2863)
   ATP + 1-phosphatidyl-1D-myo-inositol 4-phosphate (1-18:1, 2-16:1) → ADP + H+ + 1-phosphatidyl-1D-myo-inositol 4,5-bisphosphate (1-18:1, 2-16:1)  (nucleus)
   Genes: MSS4

1509. PI 4,5-P2 phospholipase C (1-18:1, 2-16:1), nucleus (r_3093)
   H2O + 1-phosphatidyl-1D-myo-inositol 4,5-bisphosphate (1-18:1, 2-16:1) → diglyceride (1-18:1, 2-16:1) + H+ + 1D-myo-inositol 1,4,5-trisphosphate  (nucleus)
   Genes: PLC1

1510. phosphatidylinositol 4-kinase (1-16:0, 2-16:1), nucleus (r_2844)
   1-phosphatidyl-1D-myo-inositol (1-16:0, 2-16:1) + ATP → 1-phosphatidyl-1D-myo-inositol 4-phosphate (1-16:0, 2-16:1) + ADP + H+  (nucleus)
   Genes: PIK1

1511. PI 4-P 5-kinase (1-16:0, 2-16:1), nucleus (r_2860)
   ATP + 1-phosphatidyl-1D-myo-inositol 4-phosphate (1-16:0, 2-16:1) → 1-phosphatidyl-1D-myo-inositol 4,5-bisphosphate (1-16:0, 2-16:1) + ADP + H+  (nucleus)
   Genes: MSS4